One subsystem of AGORA2 Staphylococcus epidermidis VCU071, a genome-scale metabolic model of Staphylococcus epidermidis VCU071, version 2.01: 11 reactions and 13 genes.

reaction | equation | compartment | EC | gene rule | PMID
3,4-Dihydroxy-2-butanone-4-phosphate synthase | D-ribulose 5-phosphate(2-) => 3,4-dihydroxy-2-butanone 4-phosphate + Formate + proton | cytosol | 4.1.99.12 | 904325.3.2052_6.peg | -
riboflavin synthase | 4-(1-D-Ribitylamino)-5-aminouracil + 3,4-dihydroxy-2-butanone 4-phosphate => 6,7-Dimethyl-8-(1-D-ribityl)lumazine + 2 Water + hydrogenphosphate | cytosol | 2.5.1.9 | 904325.3.2051_8.peg | -
riboflavin synthase | 2 6,7-Dimethyl-8-(1-D-ribityl)lumazine => 4-(1-D-Ribitylamino)-5-aminouracil + Riboflavin | cytosol | 2.5.1.9 | 904325.3.2053_10.peg | -
Riboflavin Kinase | ATP + Riboflavin => ADP + FMN + proton | cytosol | 2.7.1.26 | 904325.3.863_19_17.peg | -
FMN Adenylyltransferase | ATP + FMN + proton => Flavin adenine dinucleotide oxidized + Diphosphate | cytosol | 2.7.7.2 | 904325.3.863_19_17.peg | -
diaminohydroxyphosphoribosylaminopryrimidine deaminase (25drapp) | 2,5-Diamino-6-(ribosylamino)-4-(3H)-pyrimidinone 5-phosphate + Water + proton => 5-Amino-6-(5-phosphoribosylamino)uracil + Ammonium | cytosol | 3.5.4.26 | 904325.3.2054_2_5.peg | -
5-amino-6-(5-phosphoribosylamino)uracil reductase | 5-Amino-6-(5-phosphoribosylamino)uracil + proton + Nicotinamide adenine dinucleotide phosphate - reduced => 5-Amino-6-(5-phosphoribitylamino)uracil + Nicotinamide adenine dinucleotide phosphate | cytosol | 1.1.1.193 | 904325.3.2054_2_5.peg | -
Ferroxidase | 4 Fe2+ + 4 proton + O2 => 4 Fe3+ + 2 Water | cytosol | 1.16.3.1 | SEVCU071_RS01450 | -
GTP cyclohydrolase II | GTP + 3 Water => 2,5-Diamino-6-hydroxy-4-(5-phosphoribosylamino)-pyrimidine + Formate + 2 proton + Diphosphate | cytosol | 3.5.4.25 | 904325.3.2052_6.peg | -
diaminohydroxyphosphoribosylaminopyrimidine deaminase | 2,5-Diamino-6-hydroxy-4-(5-phosphoribosylamino)-pyrimidine + Water + proton => 5-Amino-6-(5-phosphoribosylamino)uracil + Ammonium | cytosol | 3.5.4.26 | SEVCU071_RS01095 and SEVCU071_RS01095 | -
GTP diphosphokinase | ATP + GTP => AMP + Guanosine 3-diphosphate 5-triphosphate + proton | cytosol | 2.7.6.5 | SEVCU071_RS05360 or (WP_002474059.1 or SEVCU071_RS02335 or SEVCU071_RS00210 or WP_002474791.1 or yjbM [WP_001829266.1]) | -

Subsystem: Vitamin B2 metabolism